160422_test (tlawrence3/Tasmanian-Devil): Transport, Endoplasmic Reticular
Organism: Saccharomyces cerevisiae S288C
10 reactions.
The model file names no subsystems; reactions are grouped by the subsystem or pathway that their identifiers have in BiGG, VMH, KEGG or MetaCyc, so a group may be only a fragment of its pathway.

1. 6 phospho D glucono 1 5 lactone endoplasmic reticular transport via diffusion
   6 phospho D glucono 1 5 lactone [cytosol] <=> 6 phospho D glucono 1 5 lactone [endoplasmic reticulum]

2. Dolichol phosphate endoplasmic reticular transport via proton symport
   Dolichol_phosphate [cytosol] + H [cytosol] <=> Dolichol_phosphate [endoplasmic reticulum] + H [endoplasmic reticulum]

3. Ergosterol endoplasmic reticular transport
   Ergosterol [endoplasmic reticulum] <=> Ergosterol [cytosol]

4. Ergosta 5 6 22 24  28  tetraen 3beta ol endoplamic reticular transport
   Ergosta 5 7 22 24 28 tetraen 3beta ol [cytosol] <=> Ergosta 5 7 22 24 28 tetraen 3beta ol [endoplasmic reticulum]

5. Glucose 6 phosphate endoplasmic reticular transport via diffusion
   D Glucose 6 phosphate [cytosol] <=> D Glucose 6 phosphate [endoplasmic reticulum]

6. H2O endoplasmic reticulum transport
   H2O [cytosol] <=> H2O [endoplasmic reticulum]

7. Mannan endoplasmic reticulum transport via diffusion
   Mannan [cytosol] <=> Mannan [endoplasmic reticulum]

8. O2  transport  endoplasmic reticulum
   O2 [cytosol] <=> O2 [endoplasmic reticulum]

9. Squalene 2 3 epoxide endoplamic reticular transport
   S Squalene 2 3 epoxide [endoplasmic reticulum] <=> S Squalene 2 3 epoxide [cytosol]

10. Squalene endoplamic reticular transport
   Squalene [cytosol] <=> Squalene [endoplasmic reticulum]